Folate biosynthesis in an organism or community that the file does not name
Subsystem of SRR9219822.asm1 (Gibbons-Lab/2021_microbiome_course_data), a genome-scale metabolic model of an organism or community that the file does not name. It holds 5 reactions and 5 genes.
The model file names no subsystems; reactions are grouped by the subsystem or pathway that their identifiers have in BiGG, VMH, KEGG or MetaCyc, so a group may be only a fragment of its pathway.

1. Dihydrofolate:NAD+ oxidoreductase, EC 1.5.1.3
   Folate + H+ + NADH → 7,8-Dihydrofolate + NAD+  (cytosol)
   Genes: k141_305_47 or k141_306_63
   KEGG R02235; MetaNetX MNXR97399

2. Dihydroneopterin aldolase
   Dihydroneopterin → 2 Amino 4 hydroxy 6 hydroxymethyl 7 8 dihydropteridine + Glycolaldehyde  (cytosol)
   Genes: k141_34_9 or k141_77_21
   MetaNetX MNXR138235

3. Dihydropteroate synthase
   2 Amino 4 hydroxy 6 hydroxymethyl 7 8 dihydropteridine + 4-Aminobenzoate → Dihydropteroate + H2O  (cytosol)
   Genes: k141_149_8
   MetaNetX MNXR142732

4. 5,6,7,8-Tetrahydrofolate:NAD+ oxidoreductase, EC 1.5.1.3
   Folate + 2 H+ + 2 NADH → 2 NAD+ + 5,6,7,8-Tetrahydrofolate  (cytosol)
   Genes: k141_305_47 or k141_306_63
   KEGG R00937; MetaNetX MNXR104809

5. 5,6,7,8-Tetrahydrofolate:NADP+ oxidoreductase, EC 1.5.1.3
   Folate + 2 H+ + 2 NADPH → 2 NADP+ + 5,6,7,8-Tetrahydrofolate  (cytosol)
   Genes: k141_305_47 or k141_306_63
   KEGG R00940; MetaNetX MNXR104810

Genes: k141_305_47, k141_306_63, k141_34_9, k141_77_21, k141_149_8